A KEGG organism pathway
Organism: Anguilla anguilla (European eel) (Eukaryotes > Animals > Fishes > other Teleostei) (part 3 of 3)
Projected from a reference pathway through KEGG orthologs, so not all of it need apply to this organism.

[Further reactions]
- N6-(L-1,3-Dicarboxypropyl)-L-lysine <=> L-Lysine. N6-(L-1,3-Dicarboxypropyl)-L-lysine + NADP+ + H2O <=> L-Lysine + 2-Oxoglutarate + NADPH + H+ (R00716, EC 1.5.1.8). Catalysed by alpha-aminoadipic semialdehyde synthase: aass.
- L-2-Aminoadipate <=> L-2-Aminoadipate 6-semialdehyde. L-2-Aminoadipate 6-semialdehyde + NAD+ + H2O <=> L-2-Aminoadipate + NADH + H+ (R03102, EC 1.2.1.31). Catalysed by aldehyde dehydrogenase family 7 member A1: aldh7a1.
- L-2-Aminoadipate <=> L-2-Aminoadipate 6-semialdehyde. L-2-Aminoadipate 6-semialdehyde + NADP+ + H2O <=> L-2-Aminoadipate + NADPH + H+ (R03103, EC 1.2.1.31). Catalysed by aldehyde dehydrogenase family 7 member A1: aldh7a1.
- Cephalosporin C <=> (7R)-7-(5-Carboxy-5-oxopentanoyl)aminocephalosporinate. Cephalosporin C + H2O + Oxygen <=> (7R)-7-(5-Carboxy-5-oxopentanoyl)aminocephalosporinate + Ammonia + Hydrogen peroxide (R07400, EC 1.4.3.3). Catalysed by D-amino-acid oxidase: 118207055.
- S-Adenosyl-L-methionine <=> S-Adenosylmethioninamine. S-Adenosyl-L-methionine + H+ <=> S-Adenosylmethioninamine + CO2 (R00178, EC 4.1.1.50). Catalysed by S-adenosylmethionine decarboxylase: amd1 (118229759).
- L-Arginine <=> Urea + L-Ornithine. L-Arginine + H2O <=> L-Ornithine + Urea (R00551, EC 3.5.3.1). Catalysed by arginase: arg2 (118214933), arg1 (118218855).
- L-Arginine <=> L-Citrulline. 2 L-Arginine + 4 Oxygen + 3 NADPH + 3 H+ <=> 2 Nitric oxide + 2 L-Citrulline + 3 NADP+ + 4 H2O (R00557, EC 1.14.13.39). Catalysed by nitric-oxide synthase, brain: nos1 (118206631).
- Propanoyl-CoA <=> (S)-Methylmalonyl-CoA. ATP + Propanoyl-CoA + HCO3- <=> ADP + Orthophosphate + (S)-Methylmalonyl-CoA (R01859, EC 6.4.1.3). Catalysed by propionyl-CoA carboxylase alpha subunit: pcca (118213972); propionyl-CoA carboxylase beta subunit: pccb (118230890).
- Isocitrate <=> 2-Oxoglutarate. Isocitrate + NAD+ <=> 2-Oxoglutarate + CO2 + NADH + H+ (R00709, EC 1.1.1.41). Catalysed by isocitrate dehydrogenase (NAD+): idh3g (118207964), idh3b (118213438), 118215362, 118228443.
- Isocitrate <=> Oxalosuccinate. Isocitrate + NADP+ <=> Oxalosuccinate + NADPH + H+ (R01899, EC 1.1.1.42). Catalysed by isocitrate dehydrogenase: 118214316, idh1 (118222787).
- Oxalosuccinate <=> 2-Oxoglutarate. Oxalosuccinate <=> 2-Oxoglutarate + CO2 (R00268, EC 1.1.1.42). Catalysed by isocitrate dehydrogenase: 118214316, idh1.
- (S)-Malate <=> Fumarate. (S)-Malate <=> Fumarate + H2O (R01082, EC 4.2.1.2). Catalysed by fumarate hydratase, class II: fh (118220111).
- D-Glucose 1-phosphate <=> alpha-D-Glucose 6-phosphate (R00959, EC 5.4.2.2). Catalysed by phosphoglucomutase: pgm1 (118226301), 118230357; phosphoglucomutase / phosphopentomutase: pgm2 (118226794).
- alpha-D-Glucose 6-phosphate <=> beta-D-Glucose 6-phosphate (R02739, EC 5.3.1.9). Catalysed by glucose-6-phosphate isomerase: gpib (118215499), 118227042.
- beta-D-Glucose 6-phosphate <=> D-Glucono-1,5-lactone 6-phosphate. beta-D-Glucose 6-phosphate + NADP+ <=> D-Glucono-1,5-lactone 6-phosphate + NADPH + H+ (R02736, EC 1.1.1.363, 1.1.1.49). Catalysed by glucose-6-phosphate 1-dehydrogenase: 118207828, 118211240; hexose-6-phosphate dehydrogenase: h6pd (118211715).
- D-Glucono-1,5-lactone 6-phosphate <=> 6-Phospho-D-gluconate. D-Glucono-1,5-lactone 6-phosphate + H2O <=> 6-Phospho-D-gluconate (R02035, EC 3.1.1.31). Catalysed by 6-phosphogluconolactonase: pgls (118216543); hexose-6-phosphate dehydrogenase: h6pd.
- 6-Phospho-D-gluconate <=> D-Ribulose 5-phosphate. 6-Phospho-D-gluconate + NADP+ <=> D-Ribulose 5-phosphate + CO2 + NADPH + H+ (R01528, EC 1.1.1.44). Catalysed by 6-phosphogluconate dehydrogenase: pgd (118208681).
- 6-Phospho-D-gluconate <=> D-Ribulose 5-phosphate. 6-Phospho-D-gluconate + NAD+ <=> D-Ribulose 5-phosphate + CO2 + NADH + H+ (R10221, EC 1.1.1.343). Catalysed by 6-phosphogluconate dehydrogenase: pgd.
- beta-D-Glucose 6-phosphate <=> D-Glucono-1,5-lactone 6-phosphate. beta-D-Glucose 6-phosphate + NAD+ <=> D-Glucono-1,5-lactone 6-phosphate + NADH + H+ (R10907, EC 1.1.1.363). Catalysed by glucose-6-phosphate 1-dehydrogenase: 118207828, 118211240.
- alpha-D-Glucose 6-phosphate <=> beta-D-Fructose 6-phosphate (R02740, EC 5.3.1.9). Catalysed by glucose-6-phosphate isomerase: gpib, 118227042.
- alpha-D-Glucose 6-phosphate <=> D-Fructose 6-phosphate (R13199, EC 5.3.1.9). Catalysed by glucose-6-phosphate isomerase: gpib, 118227042.
- D-Glucose 1-phosphate <=> D-Glucose 6-phosphate (R08639, EC 5.4.2.2). Catalysed by phosphoglucomutase: pgm1, 118230357.
- D-Glucose 6-phosphate <=> D-Glucose. ATP + D-Glucose <=> ADP + D-Glucose 6-phosphate (R00299, EC 2.7.1.1, 2.7.1.2). Catalysed by hexokinase: hk2 (118206536), 118217834, hkdc1 (118217835), 118220727, 118235402; glucokinase: gck (118206764), 118212896.
- D-Glucono-1,5-lactone <=> D-Gluconic acid. D-Glucono-1,5-lactone + H2O <=> D-Gluconic acid (R01519, EC 3.1.1.17). Catalysed by gluconolactonase: rgn (118214332).
- D-Gluconic acid <=> 6-Phospho-D-gluconate. ATP + D-Gluconic acid <=> ADP + 6-Phospho-D-gluconate (R01737, EC 2.7.1.12). Catalysed by gluconokinase: 118237344.
- D-Glucose 6-phosphate <=> D-Glucose. D-Glucose 6-phosphate + H2O <=> D-Glucose + Orthophosphate (R00303, EC 3.1.3.9). Catalysed by glucose-6-phosphatase: g6pc3 (118218920), 118221209, g6pca.1 (118221210), 118221882.
- D-Glucose 6-phosphate <=> D-Fructose 6-phosphate (R00771, EC 5.3.1.9). Catalysed by glucose-6-phosphate isomerase: gpib, 118227042.
- D-Glucose 6-phosphate <=> 1D-myo-Inositol 3-phosphate (R07324, EC 5.5.1.4). Catalysed by myo-inositol-1-phosphate synthase: 118226319.
- 1D-myo-Inositol 3-phosphate <=> myo-Inositol. 1D-myo-Inositol 3-phosphate + H2O <=> myo-Inositol + Orthophosphate (R01187, EC 3.1.3.25). Catalysed by myo-inositol-1(or 4)-monophosphatase: impa2 (118224642), 118226095, 118226570, 118233874, 118233875.
- Starch <=> D-Glucose 1-phosphate. Starch + Orthophosphate <=> Amylose + D-Glucose 1-phosphate (R02111, EC 2.4.1.1). Catalysed by glycogen phosphorylase: pygb (118217614), 118223638, pygl (118225920), 118234927; glycogen debranching enzyme: 118226618, agla (118230160).
- Starch <=> Maltose + Dextrin. Starch <=> Dextrin + Maltose (R02112, EC 3.2.1.1). Catalysed by alpha-amylase: 118226093, amy2a (118228779).
- Maltodextrin <=> Maltose. Maltodextrin + H2O <=> Maltose (R11262, EC 3.2.1.1). Catalysed by alpha-amylase: 118226093, amy2a.
- alpha,alpha-Trehalose <=> D-Glucose. alpha,alpha-Trehalose + H2O <=> 2 D-Glucose (R00010, EC 3.2.1.28). Catalysed by alpha,alpha-trehalase: treh (118209114).
- Succinate <=> Succinyl-CoA. GTP + Succinate + CoA <=> GDP + Orthophosphate + Succinyl-CoA (R00432, EC 6.2.1.4). Catalysed by succinyl-CoA synthetase alpha subunit: suclg1 (118228399); succinyl-CoA synthetase beta subunit: suclg2 (118211749), 118214580, 118222977.
- Succinate <=> Succinyl-CoA. ITP + Succinate + CoA <=> IDP + Orthophosphate + Succinyl-CoA (R00727, EC 6.2.1.4). Catalysed by succinyl-CoA synthetase alpha subunit: suclg1; succinyl-CoA synthetase beta subunit: suclg2, 118214580, 118222977.
- Succinate <=> Fumarate. Quinone + Succinate <=> Hydroquinone + Fumarate (R02164, EC 1.3.5.1). Catalysed by succinate dehydrogenase (ubiquinone) flavoprotein subunit: sdha (118233868); succinate dehydrogenase (ubiquinone) iron-sulfur subunit: sdhb (118211190); succinate dehydrogenase (ubiquinone) cytochrome b560 subunit: sdhc (118234033); succinate dehydrogenase (ubiquinone) membrane anchor subunit: 118209515.
- L-Threonine <=> Glycine. L-Threonine <=> Glycine + Acetaldehyde (R00751, EC 4.1.2.48). Catalysed by threonine aldolase: tha1 (118217350).
- L-Threonine <=> 2-Oxobutanoate. L-Threonine <=> 2-Oxobutanoate + Ammonia (R00996, EC 4.3.1.19). Catalysed by threonine dehydratase: 118218344; L-serine/L-threonine ammonia-lyase: sdsl, 118237416.
- Fe-coproporphyrin III <=> Coproporphyrin III. Fe-coproporphyrin III + 2 H+ <=> Coproporphyrin III + Fe2+ (R11329, EC 4.99.1.9). Catalysed by protoporphyrin/coproporphyrin ferrochelatase: fech.
- Aminofructose 6-phosphate <=> Iminoerythrose 4-phosphate. Aminofructose 6-phosphate + D-Ribose 5-phosphate <=> Iminoerythrose 4-phosphate + Sedoheptulose 7-phosphate (R06590, EC 2.2.1.1). Catalysed by transketolase: tkta, 118207752, tktb.
- Cadaverine <=> 5-Aminopentanal. Cadaverine + H2O + Oxygen <=> 5-Aminopentanal + Ammonia + Hydrogen peroxide (R06740, EC 1.4.3.21). Catalysed by primary-amine oxidase: aoc2.
- AMP <=> ADP. ADP + H2O <=> AMP + Orthophosphate (R00122, EC 3.6.1.5). Catalysed by apyrase: entpd3, entpd1, entpd8.
- AMP <=> ADP. ATP + AMP <=> 2 ADP (R00127, EC 2.7.4.3). Catalysed by adenylate kinase: ak5l (118206525), ak1 (118212088), ak7b (118225425), ak4 (118225687), 118226595, 118229044, ak5 (118230470), ak2 (118233420), ak8 (118237072); adenylate kinase: ak6 (118206283); adenylate/nucleoside-diphosphate kinase: ak9.
- AMP <=> IMP. AMP + H2O <=> IMP + Ammonia (R00181, EC 3.5.4.6). Catalysed by AMP deaminase: ampd2b (118207287), ampd1 (118207874), 118211132, ampd3a (118227064).
- IMP <=> 1-(5'-Phosphoribosyl)-5-formamido-4-imidazolecarboxamide. IMP + H2O <=> 1-(5'-Phosphoribosyl)-5-formamido-4-imidazolecarboxamide (R01127, EC 3.5.4.10). Catalysed by phosphoribosylaminoimidazolecarboxamide formyltransferase / IMP cyclohydrolase: atic (118222969).
- IMP <=> Xanthosine 5'-phosphate. IMP + NAD+ + H2O <=> Xanthosine 5'-phosphate + NADH + H+ (R01130, EC 1.1.1.205). Catalysed by IMP dehydrogenase: impdh2 (118208687), 118219276.
- Xanthosine 5'-phosphate <=> Xanthine. Xanthosine 5'-phosphate + Diphosphate <=> Xanthine + 5-Phospho-alpha-D-ribose 1-diphosphate (R02142, EC 2.4.2.8). Catalysed by hypoxanthine phosphoribosyltransferase: hprt1l (118214866), hprt1 (118224136), 118235635.
- Xanthosine 5'-phosphate <=> Xanthosine. Xanthosine 5'-phosphate + H2O <=> Xanthosine + Orthophosphate (R02719, EC 3.1.3.5). Catalysed by 5'-nucleotidase: 118206924, 118212972, 118215249, nt5c2a (118218465), 118219896, nt5c2b (118220533), 118230773, 118233332, nt5c1aa (118233837); 5'-nucleotidase: nt5e (118228993), 118232105.
- Xanthosine <=> Xanthine. Xanthosine + Orthophosphate <=> Xanthine + alpha-D-Ribose 1-phosphate (R02297, EC 2.4.2.1). Catalysed by purine-nucleoside phosphorylase: pnp4a (118211536), pnp4b (118220549), pnp6 (118228509), 118234032.
- AMP <=> ADP. Nucleoside triphosphate + AMP <=> NDP + ADP (R00333, EC 2.7.4.10). Catalysed by nucleoside-triphosphate--adenylate kinase: ak3 (118212605).
- L-Asparagine <=> L-Aspartate. L-Asparagine + H2O <=> L-Aspartate + Ammonia (R00485, EC 3.5.1.1). Catalysed by L-asparaginase / beta-aspartyl-peptidase: si:dkey-103j14.5 (118217636), asrgl1 (118218411).
- Sulfate <=> Adenylyl sulfate. ATP + Sulfate <=> Diphosphate + Adenylyl sulfate (R00529, EC 2.7.7.4). Catalysed by 3'-phosphoadenosine 5'-phosphosulfate synthase: papss2b (118220704), papss1 (118227699).
- L-Asparagine <=> L-Aspartate. ATP + L-Aspartate + L-Glutamine + H2O <=> AMP + Diphosphate + L-Asparagine + L-Glutamate (R00578, EC 6.3.5.4). Catalysed by asparagine synthase (glutamine-hydrolysing): asns (118233962).
- N-Acetylornithine <=> L-Ornithine. N-Acetylornithine + H2O <=> Acetate + L-Ornithine (R00669, EC 3.5.1.14). Catalysed by aminoacylase: 118211860.
- (S)-Lactate <=> Pyruvate. (S)-Lactate + NAD+ <=> Pyruvate + NADH + H+ (R00703, EC 1.1.1.27). Catalysed by L-lactate dehydrogenase: ldha (118215015), 118215384, 118227767, ldhba (118232216).
- Ethanol <=> Acetaldehyde. Ethanol + NADP+ <=> Acetaldehyde + NADPH + H+ (R00746, EC 1.1.1.2). Catalysed by alcohol dehydrogenase (NADP+): akr1a1a (118206560), akr1a1b (118225619).
- Ethanol <=> Acetaldehyde. Ethanol + NAD+ <=> Acetaldehyde + NADH + H+ (R00754, EC 1.1.1.1). Catalysed by S-(hydroxymethyl)glutathione dehydrogenase / alcohol dehydrogenase: 118226781, 118226782, 118228226.
- 5-Phosphoribosylamine <=> 5-Phospho-alpha-D-ribose 1-diphosphate. 5-Phosphoribosylamine + Diphosphate + L-Glutamate <=> L-Glutamine + 5-Phospho-alpha-D-ribose 1-diphosphate + H2O (R01072, EC 2.4.2.14). Catalysed by amidophosphoribosyltransferase: ppat (118225699).
- L-Leucine <=> 4-Methyl-2-oxopentanoate. L-Leucine + 2-Oxoglutarate <=> 4-Methyl-2-oxopentanoate + L-Glutamate (R01090, EC 2.6.1.42). Catalysed by branched-chain amino acid aminotransferase: bcat2, 118221130, bcat1.
- Butanoyl-CoA <=> Crotonoyl-CoA. Butanoyl-CoA + FAD <=> FADH2 + Crotonoyl-CoA (R01175, EC 1.3.3.6, 1.3.8.1, 1.3.8.7). Catalysed by acyl-CoA oxidase: acox1, acox3; butyryl-CoA dehydrogenase: acads (118213228); acyl-CoA dehydrogenase: acadm (118229921); short-chain 2-methylacyl-CoA dehydrogenase: acadsb (118217576).
- alpha-D-Glucose <=> beta-D-Glucose (R01602, EC 5.1.3.3). Catalysed by aldose 1-epimerase: galm (118217984).
- beta-D-Glucose <=> beta-D-Glucose 6-phosphate. ATP + beta-D-Glucose <=> ADP + beta-D-Glucose 6-phosphate (R01600, EC 2.7.1.1, 2.7.1.2). Catalysed by hexokinase: hk2, 118217834, hkdc1, 118220727, 118235402; glucokinase: gck, 118212896.
- beta-D-Glucose <=> beta-D-Glucose 6-phosphate. beta-D-Glucose + ADP <=> beta-D-Glucose 6-phosphate + AMP (R09086, EC 2.7.1.147). Catalysed by ADP-dependent glucokinase: adpgk (118215001), adpgk2 (118231879).
- alpha-D-Glucose <=> alpha-D-Glucose 6-phosphate. ATP + alpha-D-Glucose <=> ADP + alpha-D-Glucose 6-phosphate (R01786, EC 2.7.1.1, 2.7.1.2). Catalysed by hexokinase: hk2, 118217834, hkdc1, 118220727, 118235402; glucokinase: gck, 118212896.
- (S)-3-Hydroxybutanoyl-CoA <=> Acetoacetyl-CoA. (S)-3-Hydroxybutanoyl-CoA + NAD+ <=> Acetoacetyl-CoA + NADH + H+ (R01975, EC 1.1.1.35). Catalysed by 3-hydroxyacyl-CoA dehydrogenase: hadh (118227603); enoyl-CoA hydratase / 3-hydroxyacyl-CoA dehydrogenase / 3,2-trans-enoyl-CoA isomerase: ehhadh (118223161).
- 2-Hexaprenyl-3-methyl-5-hydroxy-6-methoxy-1,4-benzoquinone <=> Ubiquinone-6. 2-Hexaprenyl-3-methyl-5-hydroxy-6-methoxy-1,4-benzoquinone + S-Adenosyl-L-methionine <=> Ubiquinone-6 + S-Adenosyl-L-homocysteine (R02175, EC 2.1.1.64). Catalysed by polyprenyldihydroxybenzoate methyltransferase / 3-demethylubiquinol 3-O-methyltransferase: coq3.
- Bilirubin <=> Bilirubin beta-diglucuronide. 2 UDP-glucuronate + Bilirubin <=> 2 UDP + Bilirubin beta-diglucuronide (R02389, EC 2.4.1.17). Catalysed by glucuronosyltransferase: ugt5e1 (118207666), 118213040, 118214724, 118214725, 118215312, 118215445, 118219474, 118223643, 118227637, 118227638, 118227639.
- Bilirubin beta-diglucuronide <=> D-Urobilinogen. Bilirubin beta-diglucuronide + 2 H2O + 3 Reduced acceptor <=> D-Urobilinogen + 2 D-Glucuronate + 3 Acceptor (R04979, EC 3.2.1.31). Catalysed by beta-glucuronidase: gusb (118235632).
- Bilirubin <=> Biliverdin. Bilirubin + NAD+ <=> Biliverdin + NADH + H+ (R02391, EC 1.3.1.24). Catalysed by biliverdin reductase: blvra (118234043); biliverdin reductase / flavin reductase: blvrb (118209415).
- Bilirubin <=> Biliverdin. Bilirubin + NADP+ <=> Biliverdin + NADPH + H+ (R02393, EC 1.3.1.24). Catalysed by biliverdin reductase: blvra; biliverdin reductase / flavin reductase: blvrb.
- Prunasin <=> Mandelonitrile. Prunasin + H2O <=> Mandelonitrile + D-Glucose (R02558, EC 3.2.1.21). Catalysed by beta-glucosidase: gba3.
- Long-chain acyl-CoA <=> Long-chain fatty acid. Long-chain acyl-CoA + H2O <=> Long-chain fatty acid + CoA (R09450, EC 3.1.2.2). Catalysed by acyl-coenzyme A thioesterase 1/2/4: 118208169, 118218990, acot20 (118230571), 118230572; acyl-coenzyme A thioesterase THEM4: them4 (118219718); acyl-coenzyme A thioesterase 7: acot7 (118208287).
- Long-chain acyl-CoA <=> Long-chain alcohol. Long-chain acyl-CoA + 2 NADPH + 2 H+ <=> Long-chain alcohol + 2 NADP+ + CoA (R10104, EC 1.2.1.84). Catalysed by alcohol-forming fatty acyl-CoA reductase: far1 (118215691), si:dkey-97m3.1 (118231367).
- Prunasin <=> Amygdalin. Prunasin + D-Glucose <=> Amygdalin + H2O (R02985, EC 3.2.1.21). Catalysed by beta-glucosidase: gba3.
- (S)-3-Hydroxybutanoyl-CoA <=> Crotonoyl-CoA. (S)-3-Hydroxybutanoyl-CoA <=> Crotonoyl-CoA + H2O (R03026, EC 4.2.1.17). Catalysed by enoyl-CoA hydratase: echs1 (118217570); enoyl-CoA hydratase / 3-hydroxyacyl-CoA dehydrogenase / 3,2-trans-enoyl-CoA isomerase: ehhadh; enoyl-CoA hydratase / long-chain 3-hydroxyacyl-CoA dehydrogenase: hadhaa (118230436).
- (S)-2-Methylbutanoyl-CoA <=> 2-Methylbut-2-enoyl-CoA. (S)-2-Methylbutanoyl-CoA + Acceptor <=> 2-Methylbut-2-enoyl-CoA + Reduced acceptor (R03172, EC 1.3.8.1, 1.3.8.5, 1.3.8.7). Catalysed by butyryl-CoA dehydrogenase: acads; acyl-CoA dehydrogenase: acadm; short-chain 2-methylacyl-CoA dehydrogenase: acadsb.
- Links (S)-2-Methylbutanoyl-CoA and CoA. (S)-2-Methylbutanoyl-CoA + Enzyme N6-(dihydrolipoyl)lysine <=> CoA + [Dihydrolipoyllysine-residue (2-methylpropanoyl)transferase] S-(2-methylbutanoyl)dihydrolipoyllysine (R03174, EC 2.3.1.168). Catalysed by 2-oxoisovalerate dehydrogenase E2 component (dihydrolipoyl transacylase): dbt (118224845).
- Lathosterol <=> 5alpha-Cholest-8-en-3beta-ol (R03353, EC 5.3.3.5). Catalysed by cholestenol Delta-isomerase: ebp.
- Calcidiol <=> Vitamin D3. Calcidiol + [Oxidized NADPH---hemoprotein reductase] + H2O <=> Vitamin D3 + [Reduced NADPH---hemoprotein reductase] + Oxygen (R03611, EC 1.14.14.24). Catalysed by vitamin D 25-hydroxylase: cyp2r1 (118227173).
- 5-Phosphoribosylamine <=> 5'-Phosphoribosylglycinamide. ATP + 5-Phosphoribosylamine + Glycine <=> ADP + Orthophosphate + 5'-Phosphoribosylglycinamide (R04144, EC 6.3.4.13). Catalysed by phosphoribosylamine--glycine ligase / phosphoribosylglycinamide formyltransferase / phosphoribosylformylglycinamidine cyclo-ligase: gart (118214096).
- 5'-Phosphoribosylglycinamide <=> 5'-Phosphoribosyl-N-formylglycinamide. 10-Formyltetrahydrofolate + 5'-Phosphoribosylglycinamide <=> Tetrahydrofolate + 5'-Phosphoribosyl-N-formylglycinamide (R04325, EC 2.1.2.2). Catalysed by phosphoribosylamine--glycine ligase / phosphoribosylglycinamide formyltransferase / phosphoribosylformylglycinamidine cyclo-ligase: gart.
- 5'-Phosphoribosyl-N-formylglycinamide <=> 2-(Formamido)-N1-(5'-phosphoribosyl)acetamidine. ATP + 5'-Phosphoribosyl-N-formylglycinamide + L-Glutamine + H2O <=> ADP + Orthophosphate + 2-(Formamido)-N1-(5'-phosphoribosyl)acetamidine + L-Glutamate (R04463, EC 6.3.5.3). Catalysed by phosphoribosylformylglycinamidine synthase: pfas (118226415).
- 2-(Formamido)-N1-(5'-phosphoribosyl)acetamidine <=> Aminoimidazole ribotide. ATP + 2-(Formamido)-N1-(5'-phosphoribosyl)acetamidine <=> ADP + Orthophosphate + Aminoimidazole ribotide (R04208, EC 6.3.3.1). Catalysed by phosphoribosylamine--glycine ligase / phosphoribosylglycinamide formyltransferase / phosphoribosylformylglycinamidine cyclo-ligase: gart.
- 1-(5-Phospho-D-ribosyl)-5-amino-4-imidazolecarboxylate <=> Aminoimidazole ribotide. 1-(5-Phospho-D-ribosyl)-5-amino-4-imidazolecarboxylate <=> Aminoimidazole ribotide + CO2 (R04209, EC 4.1.1.21). Catalysed by phosphoribosylaminoimidazole carboxylase / phosphoribosylaminoimidazole-succinocarboxamide synthase: paics (118225698).
- 1-(5-Phospho-D-ribosyl)-5-amino-4-imidazolecarboxylate <=> 1-(5'-Phosphoribosyl)-5-amino-4-(N-succinocarboxamide)-imidazole. ATP + 1-(5-Phospho-D-ribosyl)-5-amino-4-imidazolecarboxylate + L-Aspartate <=> ADP + Orthophosphate + 1-(5'-Phosphoribosyl)-5-amino-4-(N-succinocarboxamide)-imidazole (R04591, EC 6.3.2.6). Catalysed by phosphoribosylaminoimidazole carboxylase / phosphoribosylaminoimidazole-succinocarboxamide synthase: paics.
- 1-(5'-Phosphoribosyl)-5-amino-4-(N-succinocarboxamide)-imidazole <=> 1-(5'-Phosphoribosyl)-5-amino-4-imidazolecarboxamide. 1-(5'-Phosphoribosyl)-5-amino-4-(N-succinocarboxamide)-imidazole <=> Fumarate + 1-(5'-Phosphoribosyl)-5-amino-4-imidazolecarboxamide (R04559, EC 4.3.2.2). Catalysed by adenylosuccinate lyase: adsl (118217312).
- 1-(5'-Phosphoribosyl)-5-amino-4-imidazolecarboxamide <=> 1-(5'-Phosphoribosyl)-5-formamido-4-imidazolecarboxamide. 10-Formyltetrahydrofolate + 1-(5'-Phosphoribosyl)-5-amino-4-imidazolecarboxamide <=> Tetrahydrofolate + 1-(5'-Phosphoribosyl)-5-formamido-4-imidazolecarboxamide (R04560, EC 2.1.2.3). Catalysed by phosphoribosylaminoimidazolecarboxamide formyltransferase / IMP cyclohydrolase: atic.
- (2S,3S)-3-Hydroxy-2-methylbutanoyl-CoA <=> 2-Methylacetoacetyl-CoA. (2S,3S)-3-Hydroxy-2-methylbutanoyl-CoA + NAD+ <=> 2-Methylacetoacetyl-CoA + NADH + H+ (R04203, EC 1.1.1.178, 1.1.1.35). Catalysed by 3-hydroxyacyl-CoA dehydrogenase: hadh; enoyl-CoA hydratase / 3-hydroxyacyl-CoA dehydrogenase / 3,2-trans-enoyl-CoA isomerase: ehhadh; 3-hydroxyacyl-CoA dehydrogenase / 3-hydroxy-2-methylbutyryl-CoA dehydrogenase: hsd17b10 (118207783).
- (2S,3S)-3-Hydroxy-2-methylbutanoyl-CoA <=> 2-Methylbut-2-enoyl-CoA. (2S,3S)-3-Hydroxy-2-methylbutanoyl-CoA <=> 2-Methylbut-2-enoyl-CoA + H2O (R04204, EC 4.2.1.17). Catalysed by enoyl-CoA hydratase: echs1; enoyl-CoA hydratase / 3-hydroxyacyl-CoA dehydrogenase / 3,2-trans-enoyl-CoA isomerase: ehhadh; enoyl-CoA hydratase / long-chain 3-hydroxyacyl-CoA dehydrogenase: hadhaa.
- Lathosterol <=> 7-Dehydrocholesterol. Lathosterol + 2 Ferrocytochrome b5 + Oxygen + 2 H+ <=> 7-Dehydrocholesterol + 2 Ferricytochrome b5 + 2 H2O (R07215, EC 1.14.19.20). Catalysed by Delta7-sterol 5-desaturase: sc5d.
- 1,7-Dimethylxanthine <=> 5-Acetylamino-6-formylamino-3-methyluracil (R07940, EC 2.3.1.5). Catalysed by arylamine N-acetyltransferase: 118214903, 118214904, 118214905, 118214923.
- 1,7-Dimethylxanthine <=> 1,7-Dimethyluric acid. 1,7-Dimethylxanthine + Oxygen + H2O <=> 1,7-Dimethyluric acid + Hydrogen peroxide (R07977, EC 1.17.3.2). Catalysed by xanthine dehydrogenase/oxidase: 118223068.
- alpha-D-Glucose <=> alpha-D-Glucose 6-phosphate. alpha-D-Glucose + ADP <=> alpha-D-Glucose 6-phosphate + AMP (R09085, EC 2.7.1.147). Catalysed by ADP-dependent glucokinase: adpgk, adpgk2.
- Very-long-chain (3R)-3-hydroxyacyl-CoA <=> Very-long-chain 3-oxoacyl-CoA. Very-long-chain (3R)-3-hydroxyacyl-CoA + NADP+ <=> Very-long-chain 3-oxoacyl-CoA + NADPH + H+ (R10826, EC 1.1.1.330). Catalysed by 17beta-estradiol 17-dehydrogenase / very-long-chain 3-oxoacyl-CoA reductase: hsd17b12a (118215391), hsd20b2 (118235687).
- Very-long-chain (3R)-3-hydroxyacyl-CoA <=> Very-long-chain trans-2,3-dehydroacyl-CoA. Very-long-chain (3R)-3-hydroxyacyl-CoA <=> Very-long-chain trans-2,3-dehydroacyl-CoA + H2O (R10827, EC 4.2.1.134). Catalysed by very-long-chain (3R)-3-hydroxyacyl-CoA dehydratase: 118214157, hacd3 (118215369), hacd2 (118223734), hacd1 (118224813), hacd4 (118231186).
- Very-long-chain trans-2,3-dehydroacyl-CoA <=> Very-long-chain acyl-CoA. Very-long-chain acyl-CoA + NADP+ <=> Very-long-chain trans-2,3-dehydroacyl-CoA + NADPH + H+ (R10828, EC 1.3.1.93). Catalysed by very-long-chain enoyl-CoA reductase: tecrb (118219786), 118225720.
- UDP-glucose <=> D-Glucose 1-phosphate. UDP-glucose + H2O <=> UMP + D-Glucose 1-phosphate (R00287, EC 3.6.1.9). Catalysed by ectonucleotide pyrophosphatase/phosphodiesterase family member 1/3: 118209699, enpp1 (118230740).
- UDP-glucose <=> D-Glucose 1-phosphate. UTP + D-Glucose 1-phosphate <=> Diphosphate + UDP-glucose (R00289, EC 2.7.7.9). Catalysed by UTP--glucose-1-phosphate uridylyltransferase: ugp2b (118217891), 118220594.
- UDP-glucose <=> Amylose. UDP-glucose + Amylose <=> UDP + Amylose (R00292, EC 2.4.1.11). Catalysed by glycogen synthase: gys1 (118216521), 118221059, gys2 (118231262); glycogenin: gyg2 (118214198), gyg1b (118226351), gyg1a (118229350).
- D-Fructose <=> D-Fructose 6-phosphate. ATP + D-Fructose <=> ADP + D-Fructose 6-phosphate (R00760, EC 2.7.1.1). Catalysed by hexokinase: hk2, 118217834, hkdc1, 118220727, 118235402.
- Sucrose <=> D-Fructose. Sucrose + H2O <=> D-Fructose + D-Glucose (R00801, EC 3.2.1.20). Catalysed by maltase-glucoamylase: si (118210249); lysosomal alpha-glucosidase: gaa (118216332), si:ch73-12o23.1 (118221225); neutral alpha-glucosidase C: ganc (118208895).
- (S)-3-Methyl-2-oxopentanoic acid + Enzyme N6-(lipoyl)lysine <=> [Dihydrolipoyllysine-residue (2-methylpropanoyl)transferase] S-(2-methylbutanoyl)dihydrolipoyllysine + CO2 (R04225, EC 1.2.4.4). Catalysed by 2-oxoisovalerate dehydrogenase E1 component subunit alpha: 118208939, 118236385; 2-oxoisovalerate dehydrogenase E1 component subunit beta: bckdhb (118206357).
- Episterol + 2 Ferrocytochrome b5 + Oxygen + 2 H+ <=> 5,7,24(28)-Ergostatrienol + 2 Ferricytochrome b5 + 2 H2O (R07505). Catalysed by Delta7-sterol 5-desaturase: sc5d.
- Enzyme N6-(dihydrolipoyl)lysine + NAD+ <=> Enzyme N6-(lipoyl)lysine + NADH + H+ (R07618, EC 1.8.1.4). Catalysed by dihydrolipoyl dehydrogenase: dldh.

[Other genes on the map]
- pdhx (118215334): dihydrolipoamide dehydrogenase-binding protein of pyruvate dehydrogenase complex [K13997]
- 118226230: inositol monophosphatase 3-like [K15759; EC 3.1.3.7]
- 118233032: inositol monophosphatase 3-like [K15759; EC 3.1.3.7]

Name of this pathway: Biosynthesis of secondary metabolites - Anguilla anguilla (European eel)
KEGG pathway aang01110

[Modules complete in this genome]
- C10-C20 isoprenoid biosynthesis, non-plant eukaryotes (M00367)
- C5 isoprenoid biosynthesis, mevalonate pathway (M00095)
- Heme biosynthesis, animals and fungi, glycine => heme (M00868)
